Propanoate metabolism in Blautia nov ERR1022306
Subsystem of AGORA2 Blautia nov ERR1022306, a genome-scale metabolic model of Blautia nov ERR1022306, version 2.01. It holds 4 reactions and 6 genes.

1. Acetoacetyl Coenzyme A:Acetate Coa-Transferase (AACOAT), EC 6.2.1.16
   Acetoacetate + ATP + CoA → Acetoacetyl-CoA + AMP + Diphosphate  (cytosol)
   Genes: (ERR1022306.contigs.RAST.CDS.666 or ERR1022306.contigs.RAST.CDS.2201) and unknown gene

2. 2-Oxobutanoate formate lyase (OBTFL), EC 2.3.1.54
   2-Oxobutanoate + CoA → Formate + Propanoyl-CoA  (cytosol)
   Genes: ERR1022306.contigs.RAST.CDS.540 or ERR1022306.contigs.RAST.CDS.2425

3. Phosphate acetyltransferase (PTA2), EC 2.3.1.8
   phosphate + Propanoyl-CoA → CoA + Propanoyl phosphate  (cytosol)
   Genes: ERR1022306.contigs.RAST.CDS.839

4. Propionate kinase (PPAKr), EC 2.7.2.1
   ADP + Propanoyl phosphate ⇌ ATP + Propionate  (cytosol)
   Genes: ERR1022306.contigs.RAST.CDS.840